AGORA2 Escherichia coli O157 H7 str Sakai: Vitamin B6 metabolism
Organism: Escherichia coli O157 H7 str Sakai
14 reactions and 16 genes.

- D-Erythrose 4-phosphate + H2O + NAD+ <-> 4-Phospho-D-erythronate + 2 H+ + NADH in the cytosol. Erythrose 4-phosphate dehydrogenase (EC 1.2.1.72), encoded by 386585.9.peg.2123 or 386585.9.peg.2605 or 386585.9.peg.3964.
- 4-Phospho-D-erythronate + NAD+ <-> H+ + NADH + 2-Oxo-3-hydroxy-4-phosphobutanoate in the cytosol. Erythronate 4-phosphate (4per) dehydrogenase (EC 1.1.1.290), encoded by 386585.9.3345_3.peg.
- L-glutamate + 2-Oxo-3-hydroxy-4-phosphobutanoate <-> 2-Oxoglutarate + O-Phospho-4-hydroxy-L-threonine in the cytosol. O-Phospho-4-hydroxy-L-threonine:2-oxoglutarate aminotransferase (EC 2.6.1.52), encoded by 386585.9.1109.peg.
- H2O + O-Phospho-4-hydroxy-L-threonine -> 4-Hydroxy-L-threonine + phosphate in the cytosol. 4-Hydroxy-L-threonine synthase (EC 4.2.3.1), encoded by 386585.9.peg.101.
- 1-deoxy-D-xylulose 5-phosphate + NAD+ + O-Phospho-4-hydroxy-L-threonine -> CO2 + 2 H2O + H+ + NADH + Pyridoxine 5-phosphate + phosphate in the cytosol. Pyridoxine 5-phosphate synthase (EC 2.6.99.2), encoded by 386585.9.peg.3584.
- O2 + Pyridoxine 5-phosphate -> Hydrogen peroxide + Pyridoxal 5-phosphate in the cytosol. Pyridoxine 5-Phosphate Oxidase (EC 1.4.3.5), encoded by 386585.9.2456.peg.
- H2O + Pyridoxal 5-phosphate -> phosphate + Pyridoxal in the cytosol. Pyridoxal 5-Phosphate Phosphatase (EC 3.1.3.74), encoded by 386585.9.914_16.peg.
- ATP + Pyridoxal -> ADP + H+ + Pyridoxal 5-phosphate in the cytosol. Pyridoxal Kinase (EC 2.7.1.35), encoded by 386585.9.2454_11.peg or 386585.9.3437_11.peg.
- NAD+ + Pyridoxine 5-phosphate -> H+ + NADH + Pyridoxal 5-phosphate in the cytosol. pyridoxine 5-phosphate oxidase (anaerboic (EC 1.4.3.5), encoded by 386585.9.peg.2456.
- NAD+ + O-Phospho-4-hydroxy-L-threonine <-> 2-Amino-3-oxo-4-phosphonooxybutyrate + H+ + NADH in the cytosol. NAD-dependent threonine 4-phosphate dehydrogenase (EC 1.1.1.262), encoded by 386585.9.156_6.peg.
- 3-Amino-2-oxopropyl phosphate + 1-deoxy-D-xylulose 5-phosphate -> 2 H2O + H+ + Pyridoxine 5-phosphate + phosphate in the cytosol. pyridoxine 5-phosphate synthase (EC 2.6.99.2), encoded by 386585.9.3584.peg.
- ATP + Pyridoxamine -> ADP + H+ + Pyridoxamine 5-phosphate in the cytosol. Pyridoxamine Kinase (EC 2.7.1.35), encoded by 386585.9.peg.2454 or 386585.9.peg.3437.
- H2O + O2 + Pyridoxamine 5-phosphate -> Hydrogen peroxide + Ammonium + Pyridoxal 5-phosphate in the cytosol. Pyridoxamine 5-Phosphate Oxidase (EC 1.4.3.5), encoded by 386585.9.peg.2456.
- ATP + Pyridoxine -> ADP + H+ + Pyridoxine 5-phosphate in the cytosol. Pyridoxine Kinase (EC 2.7.1.35), encoded by 386585.9.peg.2454 or 386585.9.peg.3437.